Model Exported from COBRA Toolbox (SystemsBioinformatics/pub-data): genome-scale metabolic model of an organism or community that the file does not name
File iBP1870_cobra_format.xml in the GitHub repository SystemsBioinformatics/pub-data.

The model has 1672 reactions, 1255 metabolites and 769 genes. Metabolites by compartment: cytosol 760, periplasm 286, extracellular space 209.

Subsystems (reactions, genes):
- cell: 1672, 769

Biomass reaction B. pertussis biomass equation 130704: cofactor pool B. pertussis specific [cytosol] + 0.222719 DNA B. pertussis specific [cytosol] + Inorganic ion pool B. pertussis specific [cytosol] + Lipid pool B. pertussis specific [cytosol] + LPS pool B. pertussis specific [extracellular space] + Peptidoglycan B. pertussis specific [periplasm] + 5.46841 Protein B. pertussis specific [cytosol] + 0.133314 RNA B. pertussis specific [cytosol] + 179.268 ATP [cytosol] + 179.268 H2O [cytosol] + 0.00115942 poly-beta-hydroxybutyrate [cytosol] => 179.268 ADP [cytosol] + 179.268 H+ [cytosol] + 179.268 Phosphate [cytosol]